Unassigned in Escherichia coli TW09109
Subsystem of AGORA2 Escherichia coli TW09109, a genome-scale metabolic model of Escherichia coli TW09109, version 2.01. It holds 5 reactions and 3 genes.

reaction | equation | compartment | EC | gene rule | PMID
Propanoate:CoA ligase (AMP-forming) irreversible | ATP + H+ + Propionate => Propinol adenylate + Diphosphate | cytosol | - | ECTW09109_RS00695 | -
Propinol Adenylate:Coa Ligase (AMP-Forming) Ec:6.2.1.17 Ec:6.2.1.1 | Propinol adenylate + CoA <=> AMP + H+ + Propanoyl-CoA | cytosol | 6.2.1.17 | ECTW09109_RS00695 | -
ATP:(R)-Glycerate 3-Phosphotransferase Ec:2.7.1.31 | ATP + D-glycerate => 3-Phospho-D-glycerate + ADP + H+ | cytosol | 2.7.1.31 | ECTW09109_RS20790 | -
Isocitrate:NADP+ Oxidoreductase (Decarboxylating) Ec:1.1.1.42 | Isocitrate + NADP+ <=> oxalatosuccinate(3-) + H+ + NADPH | cytosol | 1.1.1.42 | ECTW09109_RS17335 | -
Oxalosuccinate:NADP+ Oxidoreductase (Decarboxylating) Ec:1.1.1.42 | oxalatosuccinate(3-) + H+ => 2-Oxoglutarate + CO2 | cytosol | 1.1.1.42 | ECTW09109_RS17335 | -

Genes: ECTW09109_RS17335, ECTW09109_RS00695, ECTW09109_RS20790